Cardiolipin Biosynthesis CL(18:4(6Z,9Z,12Z,15Z)/16:1(9Z)/22:5(7Z,10Z,13Z,16Z,19Z)/14:0) (SMP0219407)

Organism: Homo sapiens
Category: Metabolite Pathway / Metabolic

Description
Cardiolipin (CL) is an important component of the inner mitochondrial membrane where it constitutes about 20% of the total lipid composition. It is essential for the optimal function of numerous enzymes that are involved in mitochondrial energy metabolism (Wikipedia). Cardiolipin biosynthesis occurs mainly in the mitochondria, but there also exists an alternative synthesis route for CDP-diacylglycerol that takes place in the endoplasmic reticulum. This second route may supplement this pathway. All membrane-localized enzymes are coloured dark green in the image. First, dihydroxyacetone phosphate (or glycerone phosphate) from glycolysis is used by the cytosolic enzyme glycerol-3-phosphate dehydrogenase [NAD(+)] to synthesize sn-glycerol 3-phosphate. Second, the mitochondrial outer membrane enzyme glycerol-3-phosphate acyltransferase esterifies an acyl-group to the sn-1 position of sn-glycerol 3-phosphate to form 1-acyl-sn-glycerol 3-phosphate (lysophosphatidic acid or LPA). Third, the enzyme 1-acyl-sn-glycerol-3-phosphate acyltransferase converts LPA into phosphatidic acid (PA or 1,2-diacyl-sn-glycerol 3-phosphate) by esterifying an acyl-group to the sn-2 position of the glycerol backbone. PA is then transferred to the inner mitochondrial membrane to continue cardiolipin synthesis. Fourth, magnesium-dependent phosphatidate cytidylyltransferase catalyzes the conversion of PA into CDP-diacylglycerol. Fifth, CDP-diacylglycerol--glycerol-3-phosphate 3-phosphatidyltransferase synthesizes phosphatidylglycerophosphate (PGP). Sixth, phosphatidylglycerophosphatase and protein-tyrosine phosphatase dephosphorylates PGP to form phosphatidylglycerol (PG). Last, cardiolipin synthase catalyzes the synthesis of cardiolipin by transferring a phosphatidyl group from a second CDP-diacylglycerol to PG. It requires a divalent metal cation cofactor.

Reactions among these elements
1. Dihydroxyacetone phosphate + NADH => Glycerol 3-phosphate + NAD; catalyst: Glycerol-3-phosphate dehydrogenase [NAD(+)], cytoplasmic (GPD1)
2. Stearidonoyl-CoA + Glycerol 3-phosphate => Coenzyme A + LysoPA(18:4(6Z,9Z,12Z,15Z)/0:0); catalyst: Glycerol-3-phosphate acyltransferase (GPAM)

Proteins
Glycerol-3-phosphate dehydrogenase [NAD(+)], cytoplasmic (GPD1, P21695); 1-Acyl-sn-glycerol-3-phosphate acyltransferase epsilon (AGPAT5, Q9NUQ2); Phosphatidate cytidylyltransferase 2 (CDS2, O95674); CDP-diacylglycerol--glycerol-3-phosphate 3-phosphatidyltransferase, mitochondrial (PGS1, Q32NB8); Phosphatidylglycerophosphatase and protein-tyrosine phosphatase 1 (PTPMT1, Q8WUK0); Cardiolipin synthase (CRLS1, Q9UJA2); Glycerol-3-phosphate acyltransferase

Genes in the diagram
GPAM

Metabolites
Coenzyme A; Cytidine monophosphate; Cytidine triphosphate; Dihydroxyacetone phosphate; Glycerol 3-phosphate; Hydrogen Ion; LysoPA(18:4(6Z,9Z,12Z,15Z)/0:0); NAD; NADH; PA(18:4(6Z,9Z,12Z,15Z)/16:1(9Z)); Palmitoleyl-CoA; PG(16:0/16:0); Phosphate; Pyrophosphate; Stearidonoyl-CoA; Water

References
PMID 16678169, PMID 21173190, PMID 22409430, PMID 16460752, PMID 24549054, PMID 7772607, PMID 14702039, PMID 17974005